Vitamins and Cofactor Biosynthesis in an organism or community that the file does not name
Subsystem of NT5026 (franciscozorrilla/melanie_screen_GEMs), a genome-scale metabolic model of an organism or community that the file does not name. It holds 3 reactions and 3 genes.
The model file names no subsystems; reactions are grouped by the subsystem or pathway that their identifiers have in BiGG, VMH, KEGG or MetaCyc, so a group may be only a fragment of its pathway.

1. Phosphopantothenate-cysteine ligase, EC 6.3.2.5
   D-4'-Phosphopantothenate + CTP + L-Cysteine → N-((R)-4-Phosphopantothenoyl)-L-cysteine + CDP + H+ + Phosphate  (cytosol)
   Genes: NZ_CP022464_2_2312

2. Oxygen Independent coproporphyrinogen-III oxidase
   2 S-Adenosyl-L-methionine + Coproporphyrinogen III + 2 Nicotinamide adenine dinucleotide phosphate - reduced + 2 Ferredoxin (oxidized form 4:2) → 2 CO2 + 2 5'-Deoxyadenosine + 2 H+ + 2 L-Methionine + 2 Nicotinamide adenine dinucleotide phosphate + Protoporphyrinogen IX + 2 Ferredoxin (reduced form 4:2)  (cytosol)
   Genes: NZ_CP022464_2_2048

3. 2C-methyl-D-erythritol 2,4 cyclodiphosphate dehydratase
   2-C-methyl-D-erythritol 2,4-cyclodiphosphate + H+ + Ferredoxin (reduced form 4:2) → 1-hydroxy-2-methyl-2-(E)-butenyl 4-diphosphate + H2O + Ferredoxin (oxidized form 4:2)  (cytosol)
   Genes: NZ_CP022464_2_3144

Genes: NZ_CP022464_2_2048, NZ_CP022464_2_3144, NZ_CP022464_2_2312